AGORA2 Escherichia coli O104 H4 str 11 02281: Tryptophan metabolism
Organism: Escherichia coli O104 H4 str 11 02281
18 reactions and 28 genes.

reaction | equation | compartment | EC | gene rule | PMID
5-Hydroxy-L-Tryptophan Decarboxy-Lyase | 5-hydroxy-L-tryptophan + proton -> Carbon dioxide + Serotonin | cytosol | 4.1.1.28 | BAE61_RS13750 or WP_001005579.1 | -
5-Hydroxykynurenamine Decarboxy-Lyase | 5-hydroxykynurenine + proton -> 5-Hydroxykynurenamine + Carbon dioxide | cytosol | 4.1.1.28 | WP_001005579.1 or BAE61_RS13750 | -
Acetyl Coenzyme A C-Acetyltransferase | 2 Acetyl-CoA <-> Acetoacetyl-CoA + Coenzyme A | cytosol | 2.3.1.9 | (BAE61_RS27390 or WP_000531990.1 or WP_000438788.1 or BAE61_RS13115) or (BAE61_RS03665 or BAE61_RS27390 or WP_000656051.1 or BAE61_RS13115 or WP_001206184.1) | -
anthranilate synthase | chorismate + L-glutamine -> anthranilate + L-glutamate + proton + Pyruvate | cytosol | 4.1.3.27 | 1240772.3.2031_2_5.peg or 1240772.3.2032_1.peg or 1240772.3.5069_1.peg | -
anthranilate phosphoribosyltransferase | anthranilate + 5-Phospho-alpha-D-ribose 1-diphosphate -> Diphosphate + N-(5-Phospho-D-ribosyl)anthranilate | cytosol | 2.4.2.18 | 1240772.3.2031_2_5.peg | -
phosphoribosylanthranilate isomerase | N-(5-Phospho-D-ribosyl)anthranilate <-> 1-(2-Carboxyphenylamino)-1-deoxy-D-ribulose 5-phosphate | cytosol | 5.3.1.24 | 1240772.3.2030_9_6.peg | -
indole-3-glycerol-phosphate synthase | 1-(2-Carboxyphenylamino)-1-deoxy-D-ribulose 5-phosphate + proton -> C-(3-Indolyl)-glycerol 3-phosphate + Carbon dioxide + Water | cytosol | 4.1.1.48 | 1240772.3.2030_9_6.peg | -
tryptophan synthase (indoleglycerol phosphate) | C-(3-Indolyl)-glycerol 3-phosphate + L-serine -> Glyceraldehyde 3-phosphate + Water + L-tryptophan | cytosol | 4.2.1.20 | 1240772.3.2028_10.peg or 1240772.3.2029_11.peg | -
(1S,2R)-1-C-(indol-3-yl)glycerol 3-phosphate | C-(3-Indolyl)-glycerol 3-phosphate <-> Glyceraldehyde 3-phosphate + Indole | cytosol | 4.2.1.20 | (BAE61_RS09990 and BAE61_RS09995) or BAE61_RS18575 | -
tryptophan synthase (indole) | Indole + L-serine -> Water + L-tryptophan | cytosol | 4.2.1.122, 4.2.1.20 | (BAE61_RS09995 and BAE61_RS09990) or BAE61_RS18575 | -
L-Tryptophan Decarboxy-Lyase | proton + L-tryptophan -> Carbon dioxide + Tryptamine | cytosol | 4.1.1.28 | BAE61_RS13750 or WP_001005579.1 | -
Tryptophan 2-monooxygenase | O2 + L-tryptophan -> Carbon dioxide + Water + Indole-3-acetamide | cytosol | 1.13.12.3 | - | -
Tryptophanase (L-tryptophan) irreversible | Water + L-tryptophan -> Indole + Ammonium + Pyruvate | cytosol | - | - | -
anthranilate synthase 2 | chorismate + Ammonium -> anthranilate + Water + proton + Pyruvate | cytosol | 4.1.3.27 | (BAE61_RS10005 and BAE61_RS10010) or (BAE61_RS18405 or WP_000052202.1) | -
5-(2-Formylethyl)-4,6-dihydroxypicolinate: NADP+ Oxidoreductase | 5-(beta-Formylethyl)-4,6-dihydroxypicolinate + Water + Nicotinamide adenine dinucleotide phosphate <-> 5-(beta-Carboxyethyl)-4,6-dihydroxypicolinate + 2 proton + Nicotinamide adenine dinucleotide phosphate - reduced | cytosol | - | WP_000799956.1 or BAE61_RS07175 or WP_001289162.1 | -
5-(2-Formylethyl)-4,6-dihydroxypicolinate: NAD+ Oxidoreductase | 5-(beta-Formylethyl)-4,6-dihydroxypicolinate + Water + Nicotinamide adenine dinucleotide <-> 5-(beta-Carboxyethyl)-4,6-dihydroxypicolinate + 2 proton + Nicotinamide adenine dinucleotide - reduced | cytosol | - | WP_001289162.1 or BAE61_RS07175 or WP_000799956.1 | -
Catalase | 2 3-hydroxyanthranilate + 4 O2 -> Cinnavalininate + 2 Hydrogen peroxide + 4 proton + 2 superoxide | cytosol | 1.11.1.6 | BAE61_RS23220 or BAE61_RS13680 | -
Picolinic Acid Decarboxylase | cis,cis-2-amino-3-(3-oxoprop-1-enyl)but-2-enedioate + proton -> 2-aminomuconate 6-semialdehyde(1-) + Carbon dioxide | cytosol | 4.1.1.45 | WP_001265681.1 | -